Path2Models BMID000000140888: Purine metabolism
Organism: Cyanothece sp. (strain PCC 7425 / ATCC 29141)
88 reactions and 118 genes.
The model assigns no subsystems; reactions are grouped by the KEGG pathway of their KEGG reaction, so a group may be only a fragment of its pathway. Arrows are two-way because the pipeline did not curate directions.

1. ATP:pyruvate 2-O-phosphotransferase (MNXR4545_i), EC 2.7.1.40
   pyruvate + ATP <-> H(+) + ADP + phosphoenolpyruvate  (intracellular)
   Genes: Cyan7425_1376 or Cyan7425_1850 or Cyan7425_3905 or Cyan7425_3912 or Cyan7425_2010 or Cyan7425_2277 or Cyan7425_4726 or MetaCyc_GJDE_3745_MONOMER or MetaCyc_GJDE_1192_MONOMER or MetaCyc_GJDE_1669_MONOMER

2. GTP:pyruvate 2-O-phosphotransferase (MNXR59149_i), EC 2.7.1.40
   H(+) + pyruvate + GTP <-> H(+) + GDP(2-) + phosphoenolpyruvate  (intracellular)
   Genes: Cyan7425_1376 or Cyan7425_1850 or Cyan7425_3905 or Cyan7425_3912

3. IMP:L-aspartate ligase (GDP-forming) (MNXR54990_i), EC 6.3.4.4
   H(+) + IMP(2-) + L-aspartate(1-) + GTP <-> 2 H(+) + GDP(2-) + N(6)-(1,2-dicarboxylatoethyl)-AMP(4-) + phosphate  (intracellular)
   Genes: Cyan7425_2532 or MetaCyc_GJDE_2358_MONOMER

4. N6-(1,2-dicarboxyethyl)AMP AMP-lyase (fumarate-forming) (MNXR514_i), EC 4.3.2.2
   AMP + fumarate(2-) <-> N(6)-(1,2-dicarboxylatoethyl)-AMP(4-)  (intracellular)
   Genes: Cyan7425_4233 or MetaCyc_GJDE_4078_MONOMER

5. ATP:GMP phosphotransferase (MNXR55568_i), EC 2.7.4.8
   H(+) + GMP(3-) + ATP <-> GDP(2-) + ADP  (intracellular)
   Genes: Cyan7425_4124 or MetaCyc_GJDE_3968_MONOMER

6. polyribonucleotide:phosphate guanylyltransferase (MNXR59154_i), EC 2.7.7.8
   A 3'-phosphopolynucleotide + phosphate <-> GDP(2-) + A 3'-phosphopolynucleotide  (intracellular)
   Genes: Cyan7425_4265

7. polyribonucleotide:phosphate adenylyltransferase (MNXR59152_i), EC 2.7.7.8
   A 3'-phosphopolynucleotide + phosphate <-> A 3'-phosphopolynucleotide + ADP  (intracellular)
   Genes: Cyan7425_4265

8. ATP:polynucleotide adenylyltransferase (MNXR59150_i), EC 2.7.7.19, 2.7.7.48, 2.7.7.6
   ATP + A 3'-phosphopolynucleotide <-> diphosphate(3-) + A 3'-phosphopolynucleotide  (intracellular)
   Genes: Cyan7425_0486 or Cyan7425_0487 or Cyan7425_0488 or Cyan7425_1316 or Cyan7425_1347

9. GTP:RNA guanylyltransferase (DNA-directed) (MNXR59156_i), EC 2.7.7.48, 2.7.7.6
   A 3'-phosphopolynucleotide + GTP <-> diphosphate(3-) + A 3'-phosphopolynucleotide  (intracellular)
   Genes: Cyan7425_0486 or Cyan7425_0487 or Cyan7425_0488 or Cyan7425_1316 or Cyan7425_1347

10. 5-phosphoribosylamine:diphosphate phospho-alpha-D-ribosyltransferase (glutamate-amidating) (MNXR55597_i), EC 2.4.2.14
   H2O + L-glutamine zwitterion + 5-phosphoribosyl diphosphate <-> diphosphate(3-) + 5-phosphonato-D-ribosylaminium(1-) + L-glutamate  (intracellular)
   Genes: Cyan7425_3588 or MetaCyc_GJDE_3424_MONOMER

11. Xanthosine-5'-phosphate:L-glutamine amido-ligase (AMP-forming) (MNXR32727_i), EC 6.3.4.1, 6.3.5.2
   H2O + 5'-xanthylate(2-) + ATP + L-glutamine zwitterion <-> 2 H(+) + diphosphate(3-) + GMP(3-) + AMP + L-glutamate  (intracellular)
   Genes: Cyan7425_0294 or Cyan7425_0865 or MetaCyc_GJDE_99_MONOMER

12. 5'-Phosphoribosylformylglycinamide:L-glutamine amido-ligase (ADP-forming) (MNXR55855_i), EC 6.3.5.3
   H2O + ATP + L-glutamine zwitterion + N(2)-formyl-N(1)-(5-phospho-D-ribosyl)glycinamide(2-) <-> H(+) + 2-(Formamido)-N1-(5-prime-phosphoribosyl)acetamidine + ADP + L-glutamate + phosphate  (intracellular)
   Genes: Cyan7425_1556 or Cyan7425_3198 or Cyan7425_3587 or MetaCyc_GJDE_1375_MONOMER or MetaCyc_GJDE_3028_MONOMER or MetaCyc_GJDE_3423_MONOMER

13. 2-(Formamido)-N1-(5-phosphoribosyl)acetamidine cyclo-ligase (ADP-forming) (MNXR55853_i), EC 6.3.3.1
   H(+) + ATP + 2-(Formamido)-N1-(5-prime-phosphoribosyl)acetamidine <-> H(+) + 5-amino-1-(5-phosphonato-D-ribosyl)imidazol-3-ium + ADP + phosphate  (intracellular)
   Genes: Cyan7425_3341 or MetaCyc_GJDE_3171_MONOMER

14. 5-amino-1-(5-phospho-D-ribosyl)imidazole:carbon-dioxide ligase (ADP-forming) (MNXR590_i), EC 6.3.4.18
   2 H(+) + 5-carboxylatoamino-1-(5-O-phosphonato-D-ribosyl)imidazole(3-) + ADP + phosphate <-> ATP + 5-amino-1-(5-phosphonato-D-ribosyl)imidazol-3-ium + bicarbonate  (intracellular)
   Genes: Cyan7425_5169 or MetaCyc_GJDE_5015_MONOMER

15. 1-(5-phospho-D-ribosyl)-5-amino-4-imidazolecarboxylate carboxy-lyase (MNXR592_i), EC 4.1.1.21
   2 H(+) + 5-amino-1-(5-phosphonato-D-ribosyl)imidazole-4-carboxylate <-> CO(2) + 5-amino-1-(5-phosphonato-D-ribosyl)imidazol-3-ium  (intracellular)
   Genes: MetaCyc_GJDE_4137_MONOMER or MetaCyc_GJDE_5015_MONOMER

16. Urea amidohydrolase (MNXR5297_i), EC 3.5.1.5
   2 H(+) + urea + H2O <-> CO(2) + 2 NH4(+)  (intracellular)
   Genes: Cyan7425_2269 or Cyan7425_2270 or Cyan7425_2271 or MetaCyc_GJDE_2092_MONOMER or MetaCyc_GJDE_2093_MONOMER or MetaCyc_GJDE_2094_MONOMER

17. ATP:carbamate phosphotransferase (MNXR1064_i), EC 2.7.2.2
   2 H(+) + carbamoyl phosphate(2-) + ADP <-> CO(2) + NH4(+) + ATP  (intracellular)

18. Deoxyadenosine aminohydrolase (MNXR1403_i), EC 3.5.4.17, 3.5.4.4
   H(+) + H2O + 2'-deoxyadenosine <-> NH4(+) + 2'-deoxyinosine  (intracellular)
   Genes: Cyan7425_1375 or MetaCyc_GJDE_1191_MONOMER

19. Deoxyinosine:orthophosphate ribosyltransferase (MNXR4527_i), EC 2.4.2.1, 2.4.2.4
   hypoxanthine + 2-deoxy-alpha-D-ribose 1-phosphate(2-) <-> phosphate + 2'-deoxyinosine  (intracellular)
   Genes: Cyan7425_0777

20. Adenosine aminohydrolase (MNXR466_i), EC 3.5.4.4
   H(+) + H2O + adenosine <-> NH4(+) + inosine  (intracellular)
   Genes: Cyan7425_1375 or MetaCyc_GJDE_1191_MONOMER

21. Inosine 5'-monophosphate phosphohydrolase (MNXR3873_i), EC 3.1.3.1, 3.1.3.31, 3.1.3.5
   inosine + phosphate <-> IMP(2-) + H2O  (intracellular)
   Genes: Cyan7425_0876 or Cyan7425_3723 or Cyan7425_5142 or MetaCyc_GJDE_1283_MONOMER

22. IMP:NAD+ oxidoreductase (MNXR3100_i), EC 1.1.1.205
   H(+) + NADH(2-) + 5'-xanthylate(2-) <-> IMP(2-) + H2O + NAD(+)  (intracellular)
   Genes: Cyan7425_4230 or MetaCyc_GJDE_4075_MONOMER

23. Inosine 5'-triphosphate pyrophosphohydrolase (MNXR3904_i), EC 3.6.1.-, 3.6.1.19, 3.6.1.8
   H2O + ITP(3-) <-> H(+) + diphosphate(3-) + IMP(2-)  (intracellular)
   Genes: Cyan7425_2032 or Cyan7425_4468

24. IMP 1,2-hydrolase (decyclizing) (MNXR3099_i), EC 2.1.2.3, 3.5.4.10
   IMP(2-) + H2O <-> 5-formamido-1-(5-phospho-D-ribosyl)imidazole-4-carboxamide(2-)  (intracellular)
   Genes: Cyan7425_1454 or MetaCyc_GJDE_1272_MONOMER

25. 10-Formyltetrahydrofolate:5'-phosphoribosyl-5-amino-4-imidazolecarboxamide formyltransferase (MNXR588_i), EC 2.1.2.3
   10-formyltetrahydrofolate(2-) + 5-amino-1-(5-phospho-D-ribosyl)imidazole-4-carboxamide(2-) <-> 5-formamido-1-(5-phospho-D-ribosyl)imidazole-4-carboxamide(2-) + (6S)-5,6,7,8-tetrahydrofolate  (intracellular)
   Genes: Cyan7425_1454 or Cyan7425_0081 or Cyan7425_4900 or MetaCyc_GJDE_1272_MONOMER

26. 5-formaminoimidazole-4-carboxamide-1-beta-D-ribofuranosyl 5'-monophosphate synthetase (MNXR589_i), EC 6.3.4.-
   ATP + 5-amino-1-(5-phospho-D-ribosyl)imidazole-4-carboxamide(2-) + formate <-> 5-formamido-1-(5-phospho-D-ribosyl)imidazole-4-carboxamide(2-) + ADP + phosphate  (intracellular)
   Genes: Cyan7425_1454

27. 10-Formyltetrahydrofolate:5'-phosphoribosylglycinamide formyltransferase (MNXR2551_i), EC 2.1.2.2
   H(+) + N(2)-formyl-N(1)-(5-phospho-D-ribosyl)glycinamide(2-) + (6S)-5,6,7,8-tetrahydrofolate <-> 10-formyltetrahydrofolate(2-) + N(1)-(5-phospho-D-ribosyl)glycinamide(1-)  (intracellular)
   Genes: Cyan7425_0081 or Cyan7425_4900 or Cyan7425_1454 or MetaCyc_GJDE_4746_MONOMER

28. 5-Phospho-D-ribosylamine:glycine ligase (ADP-forming) (MNXR4421_i), EC 6.3.4.13
   H(+) + N(1)-(5-phospho-D-ribosyl)glycinamide(1-) + ADP + phosphate <-> glycine + ATP + 5-phosphonato-D-ribosylaminium(1-)  (intracellular)
   Genes: Cyan7425_1775 or MetaCyc_GJDE_1594_MONOMER

29. AMP aminohydrolase (MNXR714_i), EC 3.5.4.17, 3.5.4.6
   H(+) + AMP + H2O <-> IMP(2-) + NH4(+)  (intracellular)
   Genes: MetaCyc_GJDE_1191_MONOMER

30. Xanthosine-5'-phosphate:ammonia ligase (AMP-forming) (MNXR2788_i), EC 6.3.4.1, 6.3.5.2
   2 H(+) + diphosphate(3-) + GMP(3-) + AMP <-> NH4(+) + 5'-xanthylate(2-) + ATP  (intracellular)
   Genes: Cyan7425_0294 or Cyan7425_0865 or MetaCyc_GJDE_99_MONOMER

31. Xanthosine 5'-phosphate phosphohydrolase (MNXR3872_i), EC 3.1.3.5
   H2O + 5'-xanthylate(2-) <-> xanthosine + phosphate  (intracellular)
   Genes: Cyan7425_0876 or Cyan7425_3723 or Cyan7425_5142 or MetaCyc_GJDE_1283_MONOMER

32. Xanthosine:orthophosphate ribosyltransferase (MNXR4528_i), EC 2.4.2.-, 2.4.2.1
   9H-xanthine + alpha-D-ribose 1-phosphate(2-) <-> xanthosine + phosphate  (intracellular)
   Genes: Cyan7425_0777

33. XTP pyrophosphohydrolase (MNXR3896_i), EC 3.6.1.-, 3.6.1.19
   H(+) + diphosphate(3-) + 5'-xanthylate(2-) <-> XTP(3-) + H2O  (intracellular)
   Genes: Cyan7425_2032 or Cyan7425_4468

34. ATP diphosphate-lyase (cyclizing; 3',5'-cyclic-AMP-forming) (MNXR485_i), EC 4.6.1.1
   ATP <-> diphosphate(3-) + 3',5'-cyclic AMP(1-)  (intracellular)
   Genes: Cyan7425_2377 or Cyan7425_3755 or MetaCyc_GJDE_451_MONOMER

35. Deoxyadenosine 5'-triphosphate:DNA deoxynucleotidyltransferase (DNA-directed) (MNXR14582_i), EC 2.7.7.7
   diphosphate(3-) + DNA <-> dATP + DNA  (intracellular)
   Genes: Cyan7425_0199 or Cyan7425_0431 or Cyan7425_0850 or Cyan7425_0993 or Cyan7425_2432 or Cyan7425_4334 or Cyan7425_4684

36. ATP:dADP phosphotransferase (MNXR55765_i), EC 2.7.4.6
   ATP + dADP <-> dATP + ADP  (intracellular)
   Genes: Cyan7425_3912 or Cyan7425_1376 or Cyan7425_1850 or Cyan7425_3905 or MetaCyc_GJDE_3752_MONOMER

37. dATP:pyruvate 2-O-phosphotransferase (MNXR59224_i), EC 2.7.1.40
   pyruvate + dATP <-> H(+) + dADP + phosphoenolpyruvate  (intracellular)
   Genes: Cyan7425_1376 or Cyan7425_1850 or Cyan7425_3905 or Cyan7425_3912

38. ATP:dAMP phosphotransferase (MNXR55198_i), EC 2.7.4.11, 2.7.4.3
   dADP + ADP <-> ATP + dAMP  (intracellular)
   Genes: Cyan7425_1311

39. 2'-Deoxyadenosine 5'-monophosphate phosphohydrolase (MNXR3879_i), EC 3.1.3.5
   H2O + dAMP <-> 2'-deoxyadenosine + phosphate  (intracellular)
   Genes: Cyan7425_0876 or Cyan7425_3723 or Cyan7425_5142

40. Deoxyadenosine:orthophosphate ribosyltransferase (MNXR4523_i), EC 2.4.2.1, 2.4.2.4
   adenine + 2-deoxy-alpha-D-ribose 1-phosphate(2-) <-> 2'-deoxyadenosine + phosphate  (intracellular)
   Genes: Cyan7425_0777

41. ATP:deoxyadenosine 5'-phosphotransferase (MNXR1405_i), EC 2.7.1.74, 2.7.1.76
   H(+) + dAMP + ADP <-> ATP + 2'-deoxyadenosine  (intracellular)
   Genes: Cyan7425_0876 or Cyan7425_3723 or Cyan7425_5142

42. 2'-Deoxyadenosine 5'-diphosphate:oxidized-thioredoxin 2'-oxidoreductase (MNXR55886_i), EC 1.17.4.1
   thioredoxin + ADP <-> thioredoxin disulfide + H2O + dADP  (intracellular)

43. 2'-Deoxyguanosine 5'-diphosphate:oxidized-thioredoxin 2'-oxidoreductase (MNXR55888_i), EC 1.17.4.1
   thioredoxin + GDP(2-) <-> thioredoxin disulfide + H2O + dGDP  (intracellular)

44. ATP:dGMP phosphotransferase (MNXR55214_i), EC 2.7.4.12, 2.7.4.8
   dGDP + ADP <-> ATP + dGMP(2-)  (intracellular)
   Genes: Cyan7425_4124

45. 2'-Deoxyguanosine 5'-monophosphate phosphohydrolase (MNXR3881_i), EC 3.1.3.2, 3.1.3.31, 3.1.3.5, 3.1.3.6, 3.6.1.11
   H2O + dGMP(2-) <-> 2'-deoxyguanosine + phosphate  (intracellular)
   Genes: Cyan7425_0876 or Cyan7425_3723 or Cyan7425_5142

46. Deoxyguanosine:orthophosphate ribosyltransferase (MNXR4525_i), EC 2.4.2.1, 2.4.2.4
   guanine + 2-deoxy-alpha-D-ribose 1-phosphate(2-) <-> 2'-deoxyguanosine + phosphate  (intracellular)
   Genes: Cyan7425_0777

47. ATP:deoxyguanosine 5'-phosphotransferase (MNXR1527_i), EC 2.7.1.113, 2.7.1.74
   H(+) + dGMP(2-) + ADP <-> ATP + 2'-deoxyguanosine  (intracellular)
   Genes: Cyan7425_0876 or Cyan7425_3723 or Cyan7425_5142

48. 2'-Deoxyguanosine 5'-triphosphate diphosphohydrolase (MNXR3894_i), EC 3.5.4.25, 3.6.1.-, 3.6.1.19, 3.6.1.23, 3.6.1.55, 3.6.1.56
   H2O + dGTP(3-) <-> H(+) + diphosphate(3-) + dGMP(2-)  (intracellular)
   Genes: Cyan7425_2032 or Cyan7425_4468

49. AMP:diphosphate phospho-D-ribosyltransferase (MNXR54984_i), EC 2.4.2.7, 2.4.2.8
   adenine + 5-phosphoribosyl diphosphate <-> diphosphate(3-) + AMP  (intracellular)
   Genes: Cyan7425_1819 or MetaCyc_GJDE_1638_MONOMER

50. Deoxyguanosine 5'-triphosphate:DNA deoxynucleotidyltransferase (DNA-directed) (MNXR14583_i), EC 2.7.7.7
   diphosphate(3-) + DNA <-> dGTP(3-) + DNA  (intracellular)
   Genes: Cyan7425_0199 or Cyan7425_0431 or Cyan7425_0850 or Cyan7425_0993 or Cyan7425_2432 or Cyan7425_4334 or Cyan7425_4684

51. ATP:dGDP phosphotransferase (MNXR55762_i), EC 2.7.4.6
   H(+) + ATP + dGDP <-> dGTP(3-) + ADP  (intracellular)
   Genes: Cyan7425_3912 or Cyan7425_1376 or Cyan7425_1850 or Cyan7425_3905 or MetaCyc_GJDE_3752_MONOMER

52. dGTP:pyruvate 2-O-phosphotransferase (MNXR59293_i), EC 2.7.1.40
   pyruvate + dGTP(3-) <-> H(+) + dGDP + phosphoenolpyruvate  (intracellular)
   Genes: Cyan7425_1376 or Cyan7425_1850 or Cyan7425_3905 or Cyan7425_3912

53. ATP:sulfate adenylyltransferase (MNXR4764_i), EC 2.7.7.4
   H(+) + ATP + sulfate <-> diphosphate(3-) + adenosine 5'-phosphosulfate  (intracellular)
   Genes: Cyan7425_0254 or MetaCyc_GJDE_58_MONOMER

54. APS:ATP adenylyltransferase (MNXR14853_i), EC 2.7.7.53
   P(1),P(4)-bis(5'-adenosyl) tetraphosphate(4-) + sulfate <-> adenosine 5'-phosphosulfate + ATP  (intracellular)
   Genes: Cyan7425_4219

55. ATP:adenylylsulfate 3'-phosphotransferase (MNXR513_i), EC 2.7.1.25
   H(+) + 3'-phosphoadenosine-5'-phosphosulfate + ADP <-> adenosine 5'-phosphosulfate + ATP  (intracellular)
   Genes: Cyan7425_3345 or Cyan7425_1058 or MetaCyc_GJDE_3176_MONOMER

56. GTP diphosphohydrolase (diphosphate-forming) (MNXR3897_i), EC 3.5.4.25, 3.6.1.19, 3.6.1.55, 3.6.1.8, 3.6.1.9
   H2O + GTP <-> H(+) + diphosphate(3-) + GMP(3-)  (intracellular)
   Genes: Cyan7425_2032 or Cyan7425_4468

57. Guanosine 5'-monophosphate phosphohydrolase (MNXR3882_i), EC 3.1.3.1, 3.1.3.2, 3.1.3.25, 3.1.3.31, 3.1.3.5, 3.1.3.6, 3.6.1.11
   guanosine + phosphate <-> GMP(3-) + H2O  (intracellular)
   Genes: Cyan7425_0876 or Cyan7425_3723 or Cyan7425_5142 or MetaCyc_GJDE_1283_MONOMER

58. GMP:diphosphate 5-phospho-alpha-D-ribosyltransferase (MNXR55611_i), EC 2.4.2.22, 2.4.2.7, 2.4.2.8
   guanine + 5-phosphoribosyl diphosphate <-> diphosphate(3-) + GMP(3-)  (intracellular)
   Genes: Cyan7425_1819

59. 2'-Deoxyinosine-5'-triphosphate pyrophosphohydrolase (MNXR55792_i), EC 3.6.1.-, 3.6.1.19
   dITP + H2O <-> H(+) + diphosphate(3-) + dIMP  (intracellular)
   Genes: Cyan7425_2032 or Cyan7425_4468

60. GTP diphosphate-lyase (cyclizing; 3',5'-cyclic-GMP-forming) (MNXR2843_i), EC 4.6.1.1, 4.6.1.2
   diphosphate(3-) + 3',5'-cyclic GMP(1-) <-> GTP  (intracellular)
   Genes: Cyan7425_2377 or Cyan7425_3755 or MetaCyc_GJDE_669_MONOMER or MetaCyc_GJDE_1366_MONOMER or MetaCyc_GJDE_2201_MONOMER or MetaCyc_GJDE_3594_MONOMER or MetaCyc_GJDE_1381_MONOMER

61. 1-(5'-Phosphoribosyl)-5-amino-4-imidazolecarboxamide:pyrophosphate phosphoribosyltransferase (MNXR54985_i), EC 2.4.2.7
   5-phosphoribosyl diphosphate + 5-amino-4-imidazolecarboxyamide <-> diphosphate(3-) + 5-amino-1-(5-phospho-D-ribosyl)imidazole-4-carboxamide(2-)  (intracellular)
   Genes: Cyan7425_1819

62. 1-(5'-Phosphoribosyl)-5-amino-4-(N-succinocarboxamide)-imidazole AMP-lyase (MNXR515_i), EC 4.3.2.2
   (2S)-2-[5-amino-1-(5-O-phosphonato-beta-D-ribosyl)imidazole-4-carboxamido]succinate <-> 5-amino-1-(5-phospho-D-ribosyl)imidazole-4-carboxamide(2-) + fumarate(2-)  (intracellular)
   Genes: Cyan7425_4233 or MetaCyc_GJDE_4078_MONOMER

63. guanosine-3',5'-bis(diphosphate) 3'-diphosphohydrolase (MNXR55843_i), EC 3.1.7.2
   H(+) + guanosine 3',5'-bis(diphosphate) + H2O <-> diphosphate(3-) + GDP(2-)  (intracellular)
   Genes: MetaCyc_GJDE_2400_MONOMER

64. ATP:GDP phosphotransferase (MNXR55757_i), EC 2.7.4.6, 2.7.4.8
   H(+) + GTP + ADP <-> ATP + GDP(2-)  (intracellular)
   Genes: Cyan7425_3912 or Cyan7425_1376 or Cyan7425_1850 or Cyan7425_3905 or MetaCyc_GJDE_3752_MONOMER

65. GTP phosphohydrolase (MNXR55786_i), EC 3.6.1.15, 3.6.1.3, 3.6.1.5, 3.6.5.-, 3.6.5.1, 3.6.5.2, 3.6.5.3, 3.6.5.4, 3.6.5.5, 3.6.5.6, 3.6.5.n1
   H(+) + H2O + GTP <-> H(+) + GDP(2-) + phosphate  (intracellular)
   Genes: MetaCyc_GJDE_1870_MONOMER or MetaCyc_GJDE_786_MONOMER

66. hypoxanthine:NAD+ oxidoreductase (MNXR3054_i), EC 1.1.1.204, 1.17.1.4
   H2O + hypoxanthine + NAD(+) <-> H(+) + NADH(2-) + 9H-xanthine  (intracellular)
   Genes: Cyan7425_0100 or Cyan7425_0101 or Cyan7425_0102 or MetaCyc_GJDE_5385_MONOMER

67. xanthine:NAD+ oxidoreductase (MNXR5348_i), EC 1.1.1.204, 1.17.1.4
   H(+) + NADH(2-) + 7,9-dihydro-1H-purine-2,6,8(3H)-trione <-> 9H-xanthine + H2O + NAD(+)  (intracellular)
   Genes: Cyan7425_0100 or Cyan7425_0101 or Cyan7425_0102

68. Hypoxanthine:oxygen oxidoreductase (MNXR5351_i), EC 1.17.1.4, 1.17.3.2, 1.2.3.11
   H2O + hypoxanthine + dioxygen <-> 9H-xanthine + hydrogen peroxide  (intracellular)
   Genes: Cyan7425_0100 or Cyan7425_0101 or Cyan7425_0102

69. Xanthine:oxygen oxidoreductase (MNXR5352_i), EC 1.17.3.2
   hydrogen peroxide + 7,9-dihydro-1H-purine-2,6,8(3H)-trione <-> 9H-xanthine + H2O + dioxygen  (intracellular)
   Genes: Cyan7425_0100 or Cyan7425_0101 or Cyan7425_0102

70. inosine:phosphate alpha-D-ribosyltransferase (MNXR4526_i), EC 2.4.2.1, 2.4.2.15, 2.4.2.44
   hypoxanthine + alpha-D-ribose 1-phosphate(2-) <-> inosine + phosphate  (intracellular)
   Genes: Cyan7425_0777 or MetaCyc_GJDE_590_MONOMER

71. ATP:D-ribose-5-phosphate diphosphotransferase (MNXR55861_i), EC 2.7.6.1
   H(+) + AMP + 5-phosphoribosyl diphosphate <-> ATP + D-ribose 5-phosphate  (intracellular)
   Genes: Cyan7425_4733 or MetaCyc_GJDE_4579_MONOMER

72. D-Ribose 1,5-phosphomutase (MNXR55844_i), EC 5.4.2.2, 5.4.2.7
   alpha-D-ribose 1-phosphate(2-) <-> D-ribose 5-phosphate  (intracellular)
   Genes: Cyan7425_0424

73. ADP-ribose ribophosphohydrolase (MNXR54983_i), EC 3.6.1.-, 3.6.1.13, 3.6.1.21, 3.6.1.53
   H2O + ADP-D-ribose <-> 2 H(+) + AMP + D-ribose 5-phosphate  (intracellular)
   Genes: Cyan7425_0237

74. 1-(5-Phosphoribosyl)-5-amino-4-carboxyimidazole:L-aspartate ligase (ADP-forming) (MNXR4425_i), EC 6.3.2.6
   H(+) + (2S)-2-[5-amino-1-(5-O-phosphonato-beta-D-ribosyl)imidazole-4-carboxamido]succinate + ADP + phosphate <-> ATP + L-aspartate(1-) + 5-amino-1-(5-phosphonato-D-ribosyl)imidazole-4-carboxylate  (intracellular)
   Genes: Cyan7425_4496 or MetaCyc_GJDE_4342_MONOMER

75. 5-carboxyamino-1-(5-phospho-D-ribosyl)imidazole carboxymutase (MNXR591_i), EC 5.4.99.18
   5-amino-1-(5-phosphonato-D-ribosyl)imidazole-4-carboxylate <-> 5-carboxylatoamino-1-(5-O-phosphonato-D-ribosyl)imidazole(3-)  (intracellular)
   Genes: Cyan7425_4292 or MetaCyc_GJDE_4137_MONOMER

76. ATP:ADP phosphatransferase (MNXR883_i), EC 2.4.2.12, 2.7.4.6, 3.6.4.10
   ATP + ADP <-> ATP + ADP  (intracellular)
   Genes: Cyan7425_3912 or Cyan7425_1376 or Cyan7425_1850 or Cyan7425_3905

77. ATP:AMP phosphotransferase (MNXR479_i), EC 2.7.4.3
   AMP + ATP <-> 2 ADP  (intracellular)
   Genes: Cyan7425_1311 or MetaCyc_GJDE_1128_MONOMER

78. ATP:IDP phosphotransferase (MNXR55766_i), EC 2.7.4.6
   H(+) + ATP + IDP <-> ITP(3-) + ADP  (intracellular)
   Genes: Cyan7425_3912

79. guanosine 3'-diphosphate 5'-triphosphate 5'-phosphohydrolase (MNXR55609_i), EC 3.6.1.11, 3.6.1.40
   2 H(+) + guanosine 3',5'-bis(diphosphate) + phosphate <-> H(+) + guanosine 3'-diphosphate 5'-triphosphate + H2O  (intracellular)
   Genes: Cyan7425_1083 or MetaCyc_GJDE_899_MONOMER

80. ATP:GTP 3'-diphosphotransferase (MNXR55610_i), EC 2.7.6.5
   H(+) + AMP + guanosine 3'-diphosphate 5'-triphosphate <-> ATP + GTP  (intracellular)
   Genes: Cyan7425_2572 or MetaCyc_GJDE_2400_MONOMER

81. ATP:dIDP phosphotransferase (MNXR55758_i), EC 2.7.4.6
   dIDP + ATP <-> dITP + ADP  (intracellular)
   Genes: Cyan7425_3912

82. ADP:ATP adenylyltransferase (MNXR886_i), EC 2.7.7.53
   H(+) + ATP + ADP <-> P(1),P(4)-bis(5'-adenosyl) tetraphosphate(4-) + phosphate  (intracellular)
   Genes: Cyan7425_4219 or MetaCyc_GJDE_4064_MONOMER

83. ATP:adenosine 5'-phosphotransferase (MNXR486_i), EC 2.7.1.20, 2.7.1.74
   H(+) + AMP + ADP <-> adenosine + ATP  (intracellular)
   Genes: Cyan7425_0876 or Cyan7425_3723 or Cyan7425_5142

84. Adenosine 5'-monophosphate phosphohydrolase (MNXR3880_i), EC 3.1.3.1, 3.1.3.2, 3.1.3.31, 3.1.3.5, 3.1.3.6, 3.6.1.11, 3.6.1.5, 3.6.1.9
   adenosine + phosphate <-> AMP + H2O  (intracellular)
   Genes: Cyan7425_0876 or Cyan7425_3723 or Cyan7425_5142 or MetaCyc_GJDE_1283_MONOMER

85. Adenosine:phosphate alpha-D-ribosyltransferase (MNXR4522_i), EC 2.4.2.1, 2.4.2.28
   adenosine + phosphate <-> adenine + alpha-D-ribose 1-phosphate(2-)  (intracellular)
   Genes: Cyan7425_0777

86. Adenosine ribohydrolase (MNXR56080_i), EC 3.2.2.1, 3.2.2.7, 3.2.2.8
   H2O + adenosine <-> adenine + beta-D-ribose  (intracellular)
   Genes: Cyan7425_0777

87. guanosine:phosphate alpha-D-ribosyltransferase (MNXR4524_i), EC 2.4.2.1, 2.4.2.15
   guanine + alpha-D-ribose 1-phosphate(2-) <-> guanosine + phosphate  (intracellular)
   Genes: Cyan7425_0777

88. ATP phosphohydrolase (MNXR892_i), EC 3.6.3.6
   H2O + ATP <-> H(+) + ADP + phosphate  (intracellular)
   Genes: MetaCyc_GJDE_1845_MONOMER or MetaCyc_GJDE_1671_MONOMER or MetaCyc_GJDE_3426_MONOMER or MetaCyc_GJDE_4100_MONOMER or MetaCyc_GJDE_4782_MONOMER or MetaCyc_GJDE_3252_MONOMER or MetaCyc_GJDE_19_MONOMER or MetaCyc_GJDE_1533_MONOMER or MetaCyc_GJDE_2253_MONOMER or MetaCyc_GJDE_2853_MONOMER or MetaCyc_GJDE_2930_MONOMER

Genes: Cyan7425_1376, Cyan7425_1850, Cyan7425_3905, Cyan7425_3912, Cyan7425_2010, Cyan7425_2277, Cyan7425_4726, MetaCyc_GJDE_3745_MONOMER, MetaCyc_GJDE_1192_MONOMER, MetaCyc_GJDE_1669_MONOMER, Cyan7425_4733, MetaCyc_GJDE_4579_MONOMER, Cyan7425_0424, Cyan7425_3588, MetaCyc_GJDE_3424_MONOMER, Cyan7425_1775, MetaCyc_GJDE_1594_MONOMER, Cyan7425_0081, Cyan7425_4900, Cyan7425_1454, MetaCyc_GJDE_4746_MONOMER, Cyan7425_3341, MetaCyc_GJDE_3171_MONOMER, MetaCyc_GJDE_1272_MONOMER, Cyan7425_4233, MetaCyc_GJDE_4078_MONOMER, Cyan7425_4496, MetaCyc_GJDE_4342_MONOMER, Cyan7425_4265, Cyan7425_2377, Cyan7425_3755, MetaCyc_GJDE_451_MONOMER, Cyan7425_0486, Cyan7425_0487, Cyan7425_0488, Cyan7425_1316, Cyan7425_1347, Cyan7425_0199, Cyan7425_0431, Cyan7425_0850, Cyan7425_0993, Cyan7425_2432, Cyan7425_4334, Cyan7425_4684, MetaCyc_GJDE_3752_MONOMER, Cyan7425_1311, MetaCyc_GJDE_1128_MONOMER, Cyan7425_2532, MetaCyc_GJDE_2358_MONOMER, Cyan7425_0876, Cyan7425_3723, Cyan7425_5142, MetaCyc_GJDE_1283_MONOMER, Cyan7425_1819, MetaCyc_GJDE_1638_MONOMER, Cyan7425_1375, MetaCyc_GJDE_1191_MONOMER, Cyan7425_0777, Cyan7425_4230, MetaCyc_GJDE_4075_MONOMER, Cyan7425_0294, Cyan7425_0865, MetaCyc_GJDE_99_MONOMER, MetaCyc_GJDE_590_MONOMER, Cyan7425_4124, MetaCyc_GJDE_3968_MONOMER, Cyan7425_2269, Cyan7425_2270, Cyan7425_2271, MetaCyc_GJDE_2092_MONOMER, MetaCyc_GJDE_2093_MONOMER, MetaCyc_GJDE_2094_MONOMER, Cyan7425_4219, Cyan7425_1083, MetaCyc_GJDE_899_MONOMER, Cyan7425_2572, MetaCyc_GJDE_2400_MONOMER, Cyan7425_0254, MetaCyc_GJDE_58_MONOMER, Cyan7425_3345, Cyan7425_1058, MetaCyc_GJDE_3176_MONOMER, Cyan7425_0100, Cyan7425_0101, Cyan7425_0102, MetaCyc_GJDE_5385_MONOMER, Cyan7425_1556, Cyan7425_3198, Cyan7425_3587, MetaCyc_GJDE_1375_MONOMER, MetaCyc_GJDE_3028_MONOMER, MetaCyc_GJDE_3423_MONOMER, Cyan7425_2032, Cyan7425_4468, Cyan7425_0237, MetaCyc_GJDE_4064_MONOMER, MetaCyc_GJDE_669_MONOMER, MetaCyc_GJDE_1366_MONOMER, MetaCyc_GJDE_2201_MONOMER, MetaCyc_GJDE_3594_MONOMER, MetaCyc_GJDE_1381_MONOMER, Cyan7425_5169, MetaCyc_GJDE_5015_MONOMER, Cyan7425_4292, MetaCyc_GJDE_4137_MONOMER, MetaCyc_GJDE_1845_MONOMER, MetaCyc_GJDE_1671_MONOMER, MetaCyc_GJDE_3426_MONOMER, MetaCyc_GJDE_4100_MONOMER, MetaCyc_GJDE_4782_MONOMER, MetaCyc_GJDE_3252_MONOMER, MetaCyc_GJDE_19_MONOMER, MetaCyc_GJDE_1533_MONOMER, MetaCyc_GJDE_2253_MONOMER, MetaCyc_GJDE_2853_MONOMER, MetaCyc_GJDE_2930_MONOMER, MetaCyc_GJDE_1870_MONOMER, MetaCyc_GJDE_786_MONOMER